De Novo Triacylglycerol Biosynthesis TG(21:0/8:0/18:0) (SMP0104681, PW105722)

Organism: Rattus norvegicus
Category: Metabolic

Summary
A triglyceride (TG, triacylglycerol, TAG, or triacylglyceride) is an ester derived from glycerol and three fatty acids. Triglycerides are the main constituents of body fat in humans and other animals, as well as vegetable fat. They are also present in the blood to enable the bidirectional transference of adipose fat and blood glucose from the liver, and are a major component of human skin oils (Wikipedia). De novo biosynthesis of triglycerides is also known as the phosphatidic acid pathway, and it is mainly associated with the liver and adipose tissue. All membrane-localized enzymes are coloured dark green in the image. First, dihydroxyacetone phosphate (or glycerone phosphate) from glycolysis is used by the cytosolic enzyme glycerol-3-phosphate dehydrogenase [NAD(+)] to synthesize sn-glycerol 3-phosphate. Second, the mitochondrial outer membrane enzyme glycerol-3-phosphate acyltransferase esterifies an acyl-group to the sn-1 position of sn-glycerol 3-phosphate to form 1-acyl-sn-glycerol 3-phosphate (lysophosphatidic acid or LPA). The next three steps are localized to the endoplasmic reticulum membrane. The enzyme 1-acyl-sn-glycerol-3-phosphate acyltransferase converts LPA into phosphatidic acid (1,2-diacyl-sn-glycerol 3-phosphate) by esterifying an acyl-group to the sn-2 position of the glycerol backbone. Next, magnesium-dependent phosphatidate phosphatase catalyzes the conversion of phosphatidic acid into diacylglycerol. Last, the enzyme diacylglycerol O-acyltransferase synthesizes triacylglycerol from diacylglycerol and a fatty acyl-CoA.

Proteins
Glycerol-3-phosphate dehydrogenase [NAD(+)] (Gpd1l, D3ZAP9); Glycerol-3-phosphate acyltransferase 2, mitochondrial (Gpat2, D3ZI76); 1-acylglycerol-3-phosphate O-acyltransferase 1; Lipin 2; Diacylglycerol O-acyltransferase 1 (Dgat1, Q9ERM3)

Metabolites
Coenzyme A; DG(21:0/8:0/0:0); Dihydroxyacetone phosphate; Glycerol 3-phosphate; Heneicosanoyl-CoA; Hydrogen Ion; LPA(21:0/0:0); NAD; NADH; Octanoyl-CoA; PA(21:0/8:0); Phosphate; Stearoyl-CoA; TG(21:0/8:0/18:0); Water

Reactions and transport
1. NADH + Dihydroxyacetone phosphate + Hydrogen Ion => NAD + Glycerol 3-phosphate; catalyst: Glycerol-3-phosphate dehydrogenase [NAD(+)], cytoplasmic (Gpd1l)
2. Heneicosanoyl-CoA + Glycerol 3-phosphate => Coenzyme A + LPA(21:0/0:0); catalyst: Glycerol-3-phosphate acyltransferase 2, mitochondrial (Gpat2)
3. Transport: LPA(21:0/0:0) [Mitochondrial Outer Membrane] => LPA(21:0/0:0) [Endoplasmic Reticulum Membrane]
4. LPA(21:0/0:0) + Octanoyl-CoA => Coenzyme A + PA(21:0/8:0); catalyst: 1-acylglycerol-3-phosphate O-acyltransferase 1
5. Water + PA(21:0/8:0) => DG(21:0/8:0/0:0) + Phosphate; catalyst: Lipin 2
6. Stearoyl-CoA + DG(21:0/8:0/0:0) => TG(21:0/8:0/18:0) + Coenzyme A; catalyst: Diacylglycerol O-acyltransferase (Dgat1)

Linked pathways
Glycolysis via Dihydroxyacetone phosphate